A KEGG organism pathway
Organism: Hydrogenovibrio crunogenus (Prokaryotes > Bacteria > other Gammaproteobacteria > Hydrogenovibrio)
Derived from the reference map by orthology, which does not show that the pathway is active here.
Only part of this genome's gene assignments is listed here.

## Reaction sequence 1
1. D-Fructose 6-phosphate => D-Glucosamine 6-phosphate. L-Glutamine + D-Fructose 6-phosphate <=> L-Glutamate + D-Glucosamine 6-phosphate (R00768, EC 2.6.1.16). Catalysed by glutamine---fructose-6-phosphate transaminase (isomerizing): Tcr_1692.
2. D-Glucosamine 6-phosphate => alpha-D-Glucosamine 1-phosphate. alpha-D-Glucosamine 1-phosphate <=> D-Glucosamine 6-phosphate (R02060, EC 5.4.2.10). Catalysed by phosphoglucosamine mutase: Tcr_0814.
3. alpha-D-Glucosamine 1-phosphate => N-Acetyl-alpha-D-glucosamine 1-phosphate. Acetyl-CoA + alpha-D-Glucosamine 1-phosphate <=> CoA + N-Acetyl-alpha-D-glucosamine 1-phosphate (R05332, EC 2.3.1.157). Catalysed by bifunctional UDP-N-acetylglucosamine pyrophosphorylase / glucosamine-1-phosphate N-acetyltransferase: Tcr_2163.
4. N-Acetyl-alpha-D-glucosamine 1-phosphate => UDP-N-acetyl-alpha-D-glucosamine. UTP + N-Acetyl-alpha-D-glucosamine 1-phosphate <=> Diphosphate + UDP-N-acetyl-alpha-D-glucosamine (R00416, EC 2.7.7.23). Catalysed by bifunctional UDP-N-acetylglucosamine pyrophosphorylase / glucosamine-1-phosphate N-acetyltransferase: Tcr_2163.
5. UDP-N-acetyl-alpha-D-glucosamine => UDP-N-acetyl-3-(1-carboxyvinyl)-D-glucosamine. Phosphoenolpyruvate + UDP-N-acetyl-alpha-D-glucosamine <=> UDP-N-acetyl-3-(1-carboxyvinyl)-D-glucosamine + Orthophosphate (R00660, EC 2.5.1.7). Catalysed by UDP-N-acetylglucosamine 1-carboxyvinyltransferase: Tcr_0987.
6. UDP-N-acetyl-3-(1-carboxyvinyl)-D-glucosamine => UDP-N-acetylmuramate. UDP-N-acetylmuramate + NAD+ <=> UDP-N-acetyl-3-(1-carboxyvinyl)-D-glucosamine + NADH + H+ (R03191, EC 1.3.1.98). Catalysed by UDP-N-acetylmuramate dehydrogenase: Tcr_1294. Alternatively: UDP-N-acetylmuramate + NADP+ <=> UDP-N-acetyl-3-(1-carboxyvinyl)-D-glucosamine + NADPH + H+ (R03192, EC 1.3.1.98). Catalysed by UDP-N-acetylmuramate dehydrogenase: Tcr_1294.

## Reaction sequence 2
1. Sedoheptulose 7-phosphate <=> D-glycero-beta-D-manno-Heptose 7-phosphate (R05645, EC 5.3.1.28). Catalysed by D-sedoheptulose 7-phosphate isomerase: Tcr_0506.
2. D-glycero-beta-D-manno-Heptose 7-phosphate => D-glycero-beta-D-manno-Heptose 1,7-bisphosphate. ATP + D-glycero-beta-D-manno-Heptose 7-phosphate <=> ADP + D-glycero-beta-D-manno-Heptose 1,7-bisphosphate (R05646, EC 2.7.1.167). Catalysed by D-beta-D-heptose 7-phosphate kinase / D-beta-D-heptose 1-phosphate adenosyltransferase: Tcr_0505.
3. D-glycero-beta-D-manno-Heptose 1,7-bisphosphate => D-glycero-beta-D-manno-Heptose 1-phosphate. D-glycero-beta-D-manno-Heptose 1,7-bisphosphate + H2O <=> D-glycero-beta-D-manno-Heptose 1-phosphate + Orthophosphate (R05647, EC 3.1.3.82). Catalysed by D-glycero-D-manno-heptose 1,7-bisphosphate phosphatase: Tcr_0356.
4. D-glycero-beta-D-manno-Heptose 1-phosphate => ADP-D-glycero-beta-D-manno-heptose. ATP + D-glycero-beta-D-manno-Heptose 1-phosphate <=> Diphosphate + ADP-D-glycero-beta-D-manno-heptose (R05644, EC 2.7.7.70). Catalysed by D-beta-D-heptose 7-phosphate kinase / D-beta-D-heptose 1-phosphate adenosyltransferase: Tcr_0505.
5. ADP-D-glycero-beta-D-manno-heptose <=> ADP-L-glycero-beta-D-manno-heptose (R05176, EC 5.1.3.20). Catalysed by ADP-L-glycero-D-manno-heptose 6-epimerase: Tcr_1517.

## Reaction sequence 3
1. D-Ribulose 5-phosphate => D-Arabinose 5-phosphate. D-Arabinose 5-phosphate <=> D-Ribulose 5-phosphate (R01530, EC 5.3.1.13). Catalysed by arabinose-5-phosphate isomerase: Tcr_0503.
2. D-Arabinose 5-phosphate => 3-Deoxy-D-manno-octulosonate 8-phosphate. 3-Deoxy-D-manno-octulosonate 8-phosphate + Orthophosphate <=> Phosphoenolpyruvate + D-Arabinose 5-phosphate + H2O (R03254, EC 2.5.1.55). Catalysed by 2-dehydro-3-deoxyphosphooctonate aldolase (KDO 8-P synthase): Tcr_1261.
3. 3-Deoxy-D-manno-octulosonate 8-phosphate => 3-Deoxy-D-manno-octulosonate. 3-Deoxy-D-manno-octulosonate 8-phosphate + H2O <=> 3-Deoxy-D-manno-octulosonate + Orthophosphate (R03350, EC 3.1.3.45). Catalysed by 3-deoxy-D-manno-octulosonate 8-phosphate phosphatase (KDO 8-P phosphatase): Tcr_0976.
4. 3-Deoxy-D-manno-octulosonate => CMP-3-deoxy-D-manno-octulosonate. CTP + 3-Deoxy-D-manno-octulosonate <=> Diphosphate + CMP-3-deoxy-D-manno-octulosonate (R03351, EC 2.7.7.38). Catalysed by 3-deoxy-manno-octulosonate cytidylyltransferase (CMP-KDO synthetase): Tcr_0960, Tcr_2141.

## Reaction sequence 4
1. 1,6-Anhydro-N-acetyl-beta-muramate => N-Acetylmuramic acid 6-phosphate. ATP + 1,6-Anhydro-N-acetyl-beta-muramate + H2O <=> ADP + N-Acetylmuramic acid 6-phosphate (R12755, EC 2.7.1.170). Catalysed by anhydro-N-acetylmuramic acid kinase: Conserved (Tcr_0351).
2. N-Acetylmuramic acid 6-phosphate => N-Acetylmuramate. N-Acetylmuramic acid 6-phosphate + H2O <=> N-Acetylmuramate + Orthophosphate (R11785, EC 3.1.3.105). Catalysed by N-acetyl-D-muramate 6-phosphate phosphatase: Tcr_1189.
3. N-Acetylmuramate => N-Acetylmuramic acid alpha-1-phosphate. N-Acetylmuramate + ATP <=> N-Acetylmuramic acid alpha-1-phosphate + ADP (R11024, EC 2.7.1.221). Catalysed by N-acetylmuramate 1-kinase: Tcr_1653.
4. N-Acetylmuramic acid alpha-1-phosphate => UDP-N-acetylmuramate. N-Acetylmuramic acid alpha-1-phosphate + UTP <=> UDP-N-acetylmuramate + Diphosphate (R11025, EC 2.7.7.99). Catalysed by N-acetyl-alpha-D-muramate 1-phosphate uridylyltransferase: Tcr_1652.

## Reaction sequence 5
1. alpha-D-Glucose => alpha-D-Glucose 6-phosphate. ATP + alpha-D-Glucose <=> ADP + alpha-D-Glucose 6-phosphate (R01786, EC 2.7.1.2). Catalysed by glucokinase: Tcr_0507.
2. alpha-D-Glucose 6-phosphate => D-Glucose 1-phosphate. D-Glucose 1-phosphate <=> alpha-D-Glucose 6-phosphate (R00959, EC 5.4.2.2). Catalysed by phosphoglucomutase: Tcr_2017; phosphomannomutase / phosphoglucomutase: Tcr_1677, Tcr_1905.
3. D-Glucose 1-phosphate => UDP-glucose. UTP + D-Glucose 1-phosphate <=> Diphosphate + UDP-glucose (R00289, EC 2.7.7.9). Catalysed by UTP--glucose-1-phosphate uridylyltransferase: Tcr_0607.

## Reaction sequence 6
1. GDP-mannose => GDP-4-dehydro-6-deoxy-D-mannose. GDP-mannose <=> GDP-4-dehydro-6-deoxy-D-mannose + H2O (R00888, EC 4.2.1.47). Catalysed by GDPmannose 4,6-dehydratase: Tcr_1680.
2. GDP-4-dehydro-6-deoxy-D-mannose => GDP-6-deoxy-D-talose. GDP-6-deoxy-D-talose + NAD+ <=> GDP-4-dehydro-6-deoxy-D-mannose + NADH + H+ (R03396, EC 1.1.1.135). Catalysed by GDP-6-deoxy-D-talose 4-dehydrogenase: Tcr_1679. Alternatively: GDP-6-deoxy-D-talose + NADP+ <=> GDP-4-dehydro-6-deoxy-D-mannose + NADPH + H+ (R03398, EC 1.1.1.135). Catalysed by GDP-6-deoxy-D-talose 4-dehydrogenase: Tcr_1679.

## Reaction sequence 7
1. UDP-glucose => UDP-glucuronate. UDP-glucose + H2O + 2 NAD+ <=> UDP-glucuronate + 2 NADH + 2 H+ (R00286, EC 1.1.1.22). Catalysed by UDPglucose 6-dehydrogenase: Tcr_0609, Tcr_1510.
2. UDP-glucuronate <=> UDP-D-galacturonate (R01385, EC 5.1.3.6). Catalysed by UDP-glucuronate 4-epimerase: Tcr_1509.

## Reaction sequence 8 (genes listed for only part of it)
1. D-Glucose 1-phosphate => CDP-glucose. CTP + D-Glucose 1-phosphate <=> Diphosphate + CDP-glucose (R00956, EC 2.7.7.33). Catalysed by glucose-1-phosphate cytidylyltransferase: Tcr_1690.
2. CDP-glucose => CDP-4-dehydro-6-deoxy-D-glucose. CDP-glucose <=> CDP-4-dehydro-6-deoxy-D-glucose + H2O (R02426, EC 4.2.1.45). Catalysed by CDP-glucose 4,6-dehydratase: Tcr_1689.
3. CDP-4-dehydro-6-deoxy-D-glucose => CDP-4-dehydro-3,6-dideoxy-D-glucose. CDP-4-dehydro-3,6-dideoxy-D-glucose + NAD+ + H2O <=> CDP-4-dehydro-6-deoxy-D-glucose + NADH + H+ (R03391, EC 1.17.1.1). Catalysed by CDP-4-dehydro-6-deoxyglucose reductase, E3: Tcr_1691, Tcr_2053; CDP-4-dehydro-6-deoxyglucose reductase, E1: Tcr_1688. Alternatively: CDP-4-dehydro-3,6-dideoxy-D-glucose + NADP+ + H2O <=> CDP-4-dehydro-6-deoxy-D-glucose + NADPH + H+ (R03392, EC 1.17.1.1). Catalysed by CDP-4-dehydro-6-deoxyglucose reductase, E3: Tcr_1691, Tcr_2053; CDP-4-dehydro-6-deoxyglucose reductase, E1: Tcr_1688.
4. CDP-4-dehydro-3,6-dideoxy-D-glucose => CDP-3,6-dideoxy-D-glucose. Reaction R04265.
5. CDP-3,6-dideoxy-D-glucose => CDP-3,6-dideoxy-D-mannose. Reaction R04266.

## Reaction sequence 9 (genes listed for only part of it)
1. D-Fructose 6-phosphate <=> D-Mannose 6-phosphate. Reaction R00772.
2. D-Mannose 6-phosphate <=> D-Mannose 1-phosphate (R01818, EC 5.4.2.8). Catalysed by phosphomannomutase / phosphoglucomutase: Tcr_1677, Tcr_1905.
3. D-Mannose 1-phosphate => GDP-mannose. GTP + D-Mannose 1-phosphate <=> Diphosphate + GDP-mannose (R00885, EC 2.7.7.13). Catalysed by mannose-1-phosphate guanylyltransferase: Tcr_1678.
4. GDP-mannose => GDP-4-dehydro-6-deoxy-D-mannose. Reaction R00888 (Tcr_1680), as in step 1 of reaction sequence 6.
5. GDP-4-dehydro-6-deoxy-D-mannose => GDP-4-amino-4,6-dideoxy-alpha-D-mannose. GDP-4-amino-4,6-dideoxy-alpha-D-mannose + 2-Oxoglutarate <=> GDP-4-dehydro-6-deoxy-D-mannose + L-Glutamate (R10460, EC 2.6.1.102). Catalysed by perosamine synthetase: Tcr_1461.

## Reaction sequence 10 (genes listed for only part of it)
1. Sedoheptulose 7-phosphate <=> D-glycero-alpha-D-manno-Heptose 7-phosphate (R09769, EC 5.3.1.28). Catalysed by D-sedoheptulose 7-phosphate isomerase: Tcr_0506.
2. D-glycero-alpha-D-manno-Heptose 7-phosphate => D-glycero-alpha-D-manno-Heptose 1,7-bisphosphate. Reaction R09770.
3. D-glycero-alpha-D-manno-Heptose 1,7-bisphosphate => D-glycero-alpha-D-manno-Heptose 1-phosphate. D-glycero-alpha-D-manno-Heptose 1,7-bisphosphate + H2O <=> D-glycero-alpha-D-manno-Heptose 1-phosphate + Orthophosphate (R09771, EC 3.1.3.83). Catalysed by D-glycero-D-manno-heptose 1,7-bisphosphate phosphatase: Tcr_0356.
4. D-glycero-alpha-D-manno-Heptose 1-phosphate => GDP-D-glycero-alpha-D-manno-heptose. Reaction R09772.

## Reaction sequence 11 (genes listed for only part of it)
1. UDP-N,N'-diacetylbacillosamine => 2,4-Diacetamido-2,4,6-trideoxy-D-mannopyranose. Reaction R10187.
2. 2,4-Diacetamido-2,4,6-trideoxy-D-mannopyranose => N,N'-Diacetyllegionaminate. 2,4-Diacetamido-2,4,6-trideoxy-D-mannopyranose + Phosphoenolpyruvate + H2O <=> N,N'-Diacetyllegionaminate + Orthophosphate (R10304, EC 2.5.1.101). Catalysed by N,N'-diacetyllegionaminate synthase: Tcr_1458.
3. N,N'-Diacetyllegionaminate => CMP-N,N'-diacetyllegionaminate. CTP + N,N'-Diacetyllegionaminate <=> CMP-N,N'-diacetyllegionaminate + Diphosphate (R10182, EC 2.7.7.82). Catalysed by CMP-N,N'-diacetyllegionaminic acid synthase: Tcr_1455.

## Reaction sequence 12 (genes listed for only part of it)
1. D-Glucose 1-phosphate => dTDP-glucose. Reaction R02328.
2. dTDP-glucose => dTDP-4-oxo-6-deoxy-D-glucose. dTDP-glucose <=> dTDP-4-oxo-6-deoxy-D-glucose + H2O (R06513, EC 4.2.1.46). Catalysed by dTDP-glucose 4,6-dehydratase: Tcr_1462.
3. dTDP-4-oxo-6-deoxy-D-glucose <=> dTDP-4-dehydro-beta-L-rhamnose (R06514, EC 5.1.3.13). Catalysed by dTDP-4-dehydrorhamnose 3,5-epimerase: Tcr_1686.
4. dTDP-4-dehydro-beta-L-rhamnose => dTDP-6-deoxy-beta-L-talose. Reaction R10190 or R02776.

## Further reactions
UDP-N-acetyl-alpha-D-glucosamine <=> UDP-N-acetyl-D-mannosamine (R00420, EC 5.1.3.14). Catalysed by UDP-N-acetylglucosamine 2-epimerase (non-hydrolysing): Tcr_1457.
UDP-glucose <=> UDP-alpha-D-galactose (R00291, EC 5.1.3.2). Catalysed by UDP-glucose 4-epimerase: Tcr_1687.
D-Glucose 1-phosphate => ADP-glucose. ATP + D-Glucose 1-phosphate <=> Diphosphate + ADP-glucose (R00948, EC 2.7.7.27). Catalysed by glucose-1-phosphate adenylyltransferase: Tcr_0508.
alpha-D-Glucose 6-phosphate <=> D-Fructose 6-phosphate (R13199, EC 5.3.1.9). Catalysed by glucose-6-phosphate isomerase: Tcr_0608.
N-Acetyl-D-glucosamine => N-Acetyl-alpha-D-glucosamine 1-phosphate. N-Acetyl-D-glucosamine + ATP <=> N-Acetyl-alpha-D-glucosamine 1-phosphate + ADP (R08968, EC 2.7.1.162, 2.7.1.-). Catalysed by N-acetylmuramate 1-kinase: Tcr_1653.
D-Fructose => D-Fructose 6-phosphate. ATP + D-Fructose <=> ADP + D-Fructose 6-phosphate (R00760, EC 2.7.1.4). Catalysed by fructokinase: Tcr_0885, Tcr_1796.

This pathway is Biosynthesis of nucleotide sugars - Hydrogenovibrio crunogenus.
KEGG pathway tcx01250
Class: Pathway map

## Modules complete in this genome
CMP-KDO biosynthesis, ribulose-5P => CMP-KDO (M00063)
ADP-LDmanHep biosynthesis, sedoheptulose-7P => ADP-LDmanHep (M00064)
UDP-Glc biosynthesis, Glc => UDP-Glc (M00549)
UDP-GlcNAc biosynthesis, prokaryotes, Fru-6P => UDP-GlcNAc (M00909)
UDP-MurNAc biosynthesis, Fru-6P => UDP-MurNAc (M00995)
UDP-GlcA/GalA biosynthesis, UDP-Glc => UDP-GlcA => UDP-GalA (M00999)
UDP-MurNAc biosynthesis, anhMurNAc => UDP-MurNAc (M00996)
GDP-6-deoxy-Tal biosynthesis, GDP-Man => GDP-6-deoxy-Tal (M01019)
